L-lysine biosynthesis II in an organism or community that the file does not name
Subsystem of L_lactis_NZ9000 (DriesClose/Validation-PaRMMoSaHN), a genome-scale metabolic model of an organism or community that the file does not name. It holds 9 reactions and 9 genes.

1. ATP:L-aspartate 4-phosphotransferase, EC 2.7.2.4
   ATP + L-Aspartate ⇌ ADP + 4-Phospho-L-aspartate  (cytosol)
   Genes: KDHFCO_09420
   KEGG R00480; MetaNetX MNXR96085

2. L-Aspartate-4-semialdehyde:NADP+ oxidoreductase (phosphorylating), EC 1.2.1.11
   Phosphate + NADP + L-Aspartate4-semialdehyde ⇌ H+ + NADPH + 4-Phospho-L-aspartate  (cytosol)
   Genes: KDHFCO_04565
   KEGG R02291; MetaNetX MNXR96039

3. L-Aspartate-4-semialdehyde hydro-lyase (adding pyruvate and cyclizing), EC 4.3.3.7, 4.2.1.52
   Pyruvate + L-Aspartate4-semialdehyde → H2O + H+ + (2S,4S)-4-Hydroxy-2,3,4,5-tetrahydrodipicolinate  (cytosol)
   Genes: KDHFCO_04580

4. 2,3,4,5-Tetrahydrodipicolinate:NAD+ oxidoreductase, EC 1.17.1.8, 1.3.1.26
   H+ + NADH + (2S,4S)-4-Hydroxy-2,3,4,5-tetrahydrodipicolinate → H2O + NAD + tetrahydrodipicolinate  (cytosol)
   Genes: KDHFCO_04920

5. 2,3,4,5-Tetrahydrodipicolinate:NADP+ oxidoreductase, EC 1.17.1.8, 1.3.1.26
   H+ + NADPH + (2S,4S)-4-Hydroxy-2,3,4,5-tetrahydrodipicolinate → H2O + NADP + tetrahydrodipicolinate  (cytosol)
   Genes: KDHFCO_04920

6. N6-Acetyl-LL-2,6-diaminoheptanedioate amidohydrolase, EC 3.5.1.47, 3.1.1.62
   H2O + N-acetyl-LL-2,6-diaminopimelate → Acetate + LL-2,6-Diaminopimelate  (cytosol)
   Genes: KDHFCO_01550 or KDHFCO_03545 or KDHFCO_08155
   KEGG R02733; MetaNetX MNXR97140

7. LL-2,6-Diaminoheptanedioate 2-epimerase, EC 5.1.1.7
   LL-2,6-Diaminopimelate ⇌ meso-2,6-Diaminopimelate  (cytosol)
   KEGG R02735; MetaNetX MNXR97143

8. meso-2,6-diaminoheptanedioate carboxy-lyase (L-lysine-forming), EC 4.1.1.20
   H+ + meso-2,6-Diaminopimelate → CO2 + L-Lysine  (cytosol)
   Genes: KDHFCO_06175
   KEGG R00451; MetaNetX MNXR97141

9. Acetyl-CoA:L-2,3,4,5-tetrahydrodipicolinate N2-acetyltransferase, EC 2.3.1.89
   CoA + L-2-Acetamido-6-oxopimelate → H2O + Acetyl-CoA + tetrahydrodipicolinate  (cytosol)
   Genes: KDHFCO_01545
   KEGG R04364; MetaNetX MNXR95864